One subsystem of AGORA2 Salmonella enterica subsp enterica serovar Enteritidis str CDC 2010K 1457, a genome-scale metabolic model of Salmonella enterica subsp enterica serovar Enteritidis str CDC 2010K 1457, version 2.01: 75 reactions and 42 genes.

1. 2,3-Cyclic UMP 3-nucleotidohydrolase, EC 3.1.4.16
   2,3-cyclic UMP(1-) + H2O → 3-UMP(2-) + H+  (cytosol)
   Genes: SEEE1457_RS42085

2. 2,3-Cyclic CMP 3-nucleotidohydrolase, EC 3.1.4.16
   2,3-Cyclic CMP + H2O → 3-cmp + H+  (cytosol)
   Genes: SEEE1457_RS42085

3. 2,3-Cyclic AMP 3-nucleotidohydrolase, EC 3.1.4.16
   2,3-Cyclic AMP + H2O → 3-AMP(2-) + H+  (cytosol)
   Genes: SEEE1457_RS42085

4. 2,3-Cyclic GMP 3-nucleotidohydrolase, EC 3.1.4.16
   2,3-Cyclic GMP + H2O → 3-GMP + H+  (cytosol)
   Genes: SEEE1457_RS42085

5. Adenylate Kinase, EC 2.7.4.3
   AMP + ATP ⇌ 2 ADP  (cytosol)
   Genes: 885386.3.1259_17.peg

6. adenylate kinase (Inorganic triphosphate), EC 2.7.4.3
   AMP + triphosphate(5-) ⇌ ADP + Diphosphate  (cytosol)
   Genes: SEEE1457_RS29895

7. Adentylate Kinase (GTP), EC 2.7.4.10, 2.7.4.4
   AMP + GTP ⇌ ADP + GDP  (cytosol)
   Genes: 885386.3.1259_17.peg

8. Adenylate Cyclase, EC 4.6.1.1
   ATP → 3,5-cyclic AMP(1-) + Diphosphate  (cytosol)
   Genes: (SEEE1457_RS43460 or SEEE1457_RS42665) or (SEEE1457_RS42665 or SEEE1457_RS43460)

9. ADPribose Diphosphatase, EC 3.6.1.13
   ADPribose + H2O → AMP + 2 H+ + alpha-D-Ribose 5-phosphate  (cytosol)
   Genes: SEEE1457_RS43540

10. AMP nucleosidase, EC 3.2.2.4
   AMP + H2O → Adenine + alpha-D-Ribose 5-phosphate  (cytosol)
   Genes: SEEE1457_RS37515

11. Purine-Nucleoside Phosphorylase (Adenosine), EC 2.4.2.1
   Adenosine + phosphate ⇌ Adenine + alpha-D-Ribose 1-phosphate  (cytosol)
   Genes: SEEE1457_RS31730 or SEEE1457_RS27985

12. Purine-Nucleoside Phosphorylase (Xanthosine), EC 2.4.2.-, 2.4.2.1
   phosphate + xanthosine ⇌ alpha-D-Ribose 1-phosphate + Xanthine  (cytosol)
   Genes: SEEE1457_RS31730 or SEEE1457_RS27985

13. Ap4A hydrolase, EC 3.6.1.41
   P(1),P(4)-bis(5-adenosyl) tetraphosphate(4-) + H2O → 2 ADP + 2 H+  (cytosol)
   Genes: SEEE1457_RS27375

14. 3, 5-Bisphosphate Nucleotidase, EC 3.1.3.7, 3.1.3.97
   H2O + adenosine 3,5-bismonophosphate(4-) → AMP + phosphate  (cytosol)
   Genes: SEEE1457_RS42090

15. ATPcytidine 5-Phosphotransferase, EC 2.7.1.213, 2.7.1.48
   ATP + Cytidine → ADP + CMP + H+  (cytosol)
   Genes: SEEE1457_RS38090

16. cytidine kinase (GTP), EC 2.7.1.213, 2.7.1.48
   Cytidine + GTP → CMP + GDP + H+  (cytosol)
   Genes: SEEE1457_RS38090

17. Cytidylate Kinase (CMP), EC 2.7.4.14, 2.7.4.25
   ATP + CMP ⇌ ADP + CDP  (cytosol)
   Genes: SEEE1457_RS32215

18. adenylate kinase (CTP)
   AMP + CTP ⇌ ADP + CDP  (cytosol)
   Genes: 885386.3.1259_17.peg

19. Nucleoside-Diphosphate Kinase (ATP:CDP), EC 2.7.4.6
   ATP + CDP ⇌ ADP + CTP  (cytosol)
   Genes: SEEE1457_RS42965

20. dCTP deaminase, EC 3.5.4.13
   CTP + H2O + H+ → Ammonium + UTP  (cytosol)
   Genes: SEEE1457_RS38085

21. CTP Synthase (NH3), EC 6.3.4.2
   ATP + Ammonium + UTP → ADP + CTP + 2 H+ + phosphate  (cytosol)
   Genes: SEEE1457_RS44725

22. ribonucleoside-triphosphate reductase (CTP), EC 1.17.4.2
   CTP + Reduced thioredoxin → dCTP + H2O + Oxidized thioredoxin  (cytosol)
   Genes: SEEE1457_RS42230

23. adenylate kinase (dCTP)
   AMP + dCTP ⇌ ADP + dCDP  (cytosol)
   Genes: 885386.3.1259_17.peg

24. Cytidylate Kinase (dCMP), EC 2.7.4.13, 2.7.4.14, 2.7.4.25
   ATP + dCMP ⇌ ADP + dCDP  (cytosol)
   Genes: SEEE1457_RS32215

25. Nucleoside-Diphosphate Kinase (ATP:dCDP), EC 2.7.4.6
   ATP + dCDP ⇌ ADP + dCTP  (cytosol)
   Genes: SEEE1457_RS42965

26. dCTP deaminase, EC 3.5.4.13
   dCTP + H2O + H+ → dUTP + Ammonium  (cytosol)
   Genes: SEEE1457_RS38085

27. adenylate kinase (dUTP)
   AMP + dUTP ⇌ ADP + dUDP  (cytosol)
   Genes: 885386.3.1259_17.peg

28. Nucleoside-Diphosphate Kinase (ATP:dUDP), EC 2.7.4.6
   ATP + dUDP ⇌ ADP + dUTP  (cytosol)
   Genes: SEEE1457_RS42965

29. UTPcytidine 5-phosphotransferase, EC 2.7.1.48
   Cytidine + UTP → CMP + H+ + UDP  (cytosol)
   Genes: SEEE1457_RS38090

30. Nucleoside-Diphosphate Kinase (ATP:UDP), EC 2.7.4.6
   ATP + UDP ⇌ ADP + UTP  (cytosol)
   Genes: 885386.3.4067_16.peg

31. ribonucleoside-triphosphate reductase (UTP), EC 1.17.4.2
   Reduced thioredoxin + UTP → dUTP + H2O + Oxidized thioredoxin  (cytosol)
   Genes: SEEE1457_RS42230

32. Uridine triphosphate:AMP phosphotransferase, EC 2.7.4.10
   AMP + UTP ⇌ ADP + UDP  (cytosol)
   Genes: 885386.3.1259_17.peg

33. Ribonucleoside-Diphosphate Reductase (CDP), EC 1.17.4.1
   CDP + Reduced thioredoxin → dCDP + H2O + Oxidized thioredoxin  (cytosol)
   Genes: SEEE1457_RS28730 or (SEEE1457_RS45435 and SEEE1457_RS45440 and SEEE1457_RS45430) or SEEE1457_RS28735

34. Deoxyguanylate Kinase (dGMP:ATP), EC 2.7.4.12, 2.7.4.13, 2.7.4.8
   ATP + dGMP ⇌ ADP + dGDP  (cytosol)
   Genes: SEEE1457_RS31085

35. adenylate kinase (dGTP)
   AMP + dGTP ⇌ ADP + dGDP  (cytosol)
   Genes: 885386.3.1259_17.peg

36. Nucleoside-Diphosphate Kinase (ATP:dGDP), EC 2.7.4.6
   ATP + dGDP ⇌ ADP + dGTP  (cytosol)
   Genes: SEEE1457_RS42965

37. Deoxyuridine Kinase (ATP:Deoxyuridine), EC 2.7.1.145, 2.7.1.21
   ATP + Deoxyuridine → ADP + dUMP + H+  (cytosol)
   Genes: SEEE1457_RS34165

38. Thymidylate Synthase, EC 2.1.1.45
   dUMP + 5,10-Methylenetetrahydrofolate → 7,8-Dihydrofolate + dTMP  (cytosol)
   Genes: 885386.3.4389_20.peg

39. DTMP Kinase, EC 2.7.4.12, 2.7.4.13, 2.7.4.9
   ATP + dTMP → ADP + dTDP  (cytosol)
   Genes: SEEE1457_RS36975

40. adenylate kinase (dTTP)
   AMP + dTTP ⇌ ADP + dTDP  (cytosol)
   Genes: 885386.3.1259_17.peg

41. Nucleoside-Diphosphate Kinase (ATP:dTDP), EC 2.7.4.6
   ATP + dTDP ⇌ ADP + dTTP  (cytosol)
   Genes: SEEE1457_RS42965

42. Deoxyuridine Phosphorylase, EC 2.4.2.1, 2.4.2.2, 2.4.2.3, 2.4.2.4
   Deoxyuridine + phosphate ⇌ 2-Deoxy-D-ribose 1-phosphate + uracil  (cytosol)
   Genes: SEEE1457_RS31730

43. guanosine-5-triphosphate,3-diphosphate diphosphatase, EC 3.6.1.40
   Guanosine 3-diphosphate 5-triphosphate + H2O → H+ + phosphate + Guanosine 3,5-bis(diphosphate)  (cytosol)
   Genes: SEEE1457_RS42540

44. guanosine-3,5-bis(diphosphate) 3-diphosphatase, EC 3.1.7.2
   H2O + Guanosine 3,5-bis(diphosphate) → GDP + Diphosphate  (cytosol)
   Genes: SEEE1457_RS44680 or SEEE1457_RS31075

45. Inosine hydrolase, EC 3.2.2.8
   H2O + Inosine → Hypoxanthine + D-ribose  (cytosol)
   Genes: SEEE1457_RS32110

46. Nucleoside-Diphosphate Kinase (ATP:GDP), EC 2.7.4.6
   ATP + GDP ⇌ ADP + GTP  (cytosol)
   Genes: SEEE1457_RS42965

47. 5-Nucleotidase (dAMP), EC 3.1.3.5, 3.1.3.89
   dAMP(2-) + H2O → 2-deoxyadenosine + phosphate  (cytosol)
   Genes: SEEE1457_RS32020 or SEEE1457_RS40525

48. Deoxyadenosine Deaminase, EC 3.5.4.4
   2-deoxyadenosine + H2O + H+ → Deoxyinosine + Ammonium  (cytosol)
   Genes: SEEE1457_RS35660

49. 5-Nucleotidase (AMP), EC 3.1.3.5
   AMP + H2O → Adenosine + phosphate  (cytosol)
   Genes: SEEE1457_RS32020 or SEEE1457_RS40525

50. 5-Nucleotidase (dGMP), EC 3.1.3.5, 3.1.3.89
   dGMP + H2O → Deoxyguanosine + phosphate  (cytosol)
   Genes: SEEE1457_RS32020 or SEEE1457_RS40525

51. Ribonucleoside-Diphosphate Reductase (ADP), EC 1.17.4.1
   ADP + Reduced thioredoxin → dADP + H2O + Oxidized thioredoxin  (cytosol)
   Genes: SEEE1457_RS28730 or (SEEE1457_RS45430 and SEEE1457_RS45440 and SEEE1457_RS45435) or SEEE1457_RS28735

52. adenylate kinase (dATP)
   AMP + dATP ⇌ ADP + dADP  (cytosol)
   Genes: 885386.3.1259_17.peg

53. guanylate kinase (GMPdATP), EC 2.7.4.8
   dATP + GMP ⇌ dADP + GDP  (cytosol)
   Genes: SEEE1457_RS31085

54. Nucleoside-Diphosphate Kinase (ATP:dADP), EC 2.7.4.6
   ATP + dADP ⇌ ADP + dATP  (cytosol)
   Genes: SEEE1457_RS42965

55. ATP:AMP Phosphotransferase Ec:2.7.4.11
   ATP + dAMP(2-) ⇌ ADP + dADP  (cytosol)
   Genes: SEEE1457_RS29895

56. Ribonucleoside-Diphosphate Reductase (GDP), EC 1.17.4.1
   GDP + Reduced thioredoxin → dGDP + H2O + Oxidized thioredoxin  (cytosol)
   Genes: SEEE1457_RS28730 or (SEEE1457_RS45440 and SEEE1457_RS45430 and SEEE1457_RS45435) or SEEE1457_RS28735

57. Ribonucleoside-Diphosphate Reductase (UDP), EC 1.17.4.1
   Reduced thioredoxin + UDP → dUDP + H2O + Oxidized thioredoxin  (cytosol)
   Genes: SEEE1457_RS28730 or (SEEE1457_RS45430 and SEEE1457_RS45440 and SEEE1457_RS45435) or SEEE1457_RS28735

58. ribonucleoside-triphosphate reductase (ATP), EC 1.17.4.2
   ATP + Reduced thioredoxin → dATP + H2O + Oxidized thioredoxin  (cytosol)
   Genes: SEEE1457_RS42230

59. ribonucleoside-triphosphate reductase (GTP), EC 1.17.4.2
   GTP + Reduced thioredoxin → dGTP + H2O + Oxidized thioredoxin  (cytosol)
   Genes: SEEE1457_RS42230

60. Sulfate Adenylyltransferase, EC 2.7.7.4
   ATP + H+ + sulfate → 5-adenylyl sulfate(2-) + Diphosphate  (cytosol)
   Genes: 885386.3.4467_10.peg or 885386.3.4468_9.peg

61. Adenylyl-Sulfate Kinase, EC 2.7.1.25
   5-adenylyl sulfate(2-) + ATP → ADP + H+ + Phosphoadenosine phosphosulfate  (cytosol)
   Genes: 885386.3.4469.peg

62. Thymidine Kinase (ATP:Thymidine), EC 2.7.1.145, 2.7.1.21
   ATP + Thymidine → ADP + dTMP + H+  (cytosol)
   Genes: SEEE1457_RS34165

63. uridylate kinase (UMP), EC 2.7.4.22
   ATP + UMP → ADP + UDP  (cytosol)

64. Adenylosuccinate Synthase, EC 6.3.4.4
   L-aspartate + GTP + IMP → N6-(1,2-Dicarboxyethyl)-AMP + GDP + 2 H+ + phosphate  (cytosol)
   Genes: 885386.3.3849.peg

65. ITPcytidine 5-phosphotransferase, EC 2.7.4.14
   Cytidine + ITP(3-) → CMP + H+ + IDP(3-)  (cytosol)
   Genes: SEEE1457_RS32215

66. Nucleoside-Diphosphate Kinase (ATP:IDP), EC 2.7.4.6
   ATP + IDP(3-) ⇌ ADP + ITP(3-)  (cytosol)
   Genes: SEEE1457_RS42965

67. Guanylate Kinase (GMP:ATP), EC 2.7.4.8
   ATP + GMP ⇌ ADP + GDP  (cytosol)
   Genes: SEEE1457_RS31085

68. GMP Reductase, EC 1.7.1.7
   GMP + 2 H+ + NADPH → IMP + NADP+ + Ammonium  (cytosol)
   Genes: 885386.3.672.peg

69. IMP Dehydrogenase, EC 1.1.1.205
   H2O + IMP + NAD+ → H+ + NADH + Xanthosine 5-phosphate  (cytosol)
   Genes: 885386.3.768_19.peg

70. GMP Synthase, EC 6.3.5.2
   ATP + L-glutamine + H2O + Xanthosine 5-phosphate → AMP + L-glutamate + GMP + 2 H+ + Diphosphate  (cytosol)
   Genes: 885386.3.767_17.peg

71. 5-Nucleotidase (GMP), EC 3.1.3.5
   GMP + H2O → Guanosine + phosphate  (cytosol)
   Genes: SEEE1457_RS32020 or SEEE1457_RS40525

72. Guanosine ribohydrolase, EC 3.2.2.1
   Guanosine + H2O → Guanine + D-ribose  (cytosol)
   Genes: SEEE1457_RS32110

73. guanosine kinase, EC 2.7.1.73
   ATP + Guanosine → ADP + GMP + H+  (cytosol)
   Genes: SEEE1457_RS29910

74. 5-Nucleotidase (XMP), EC 3.1.3.5
   H2O + Xanthosine 5-phosphate → phosphate + xanthosine  (cytosol)
   Genes: SEEE1457_RS40525 or SEEE1457_RS32020

75. Xanthosine hydrolase, EC 3.2.2.8
   H2O + xanthosine → D-ribose + Xanthine  (cytosol)
   Genes: SEEE1457_RS32110

Genes: SEEE1457_RS42085, 885386.3.1259_17.peg, SEEE1457_RS29895, SEEE1457_RS43460, SEEE1457_RS42665, SEEE1457_RS43540, 885386.3.4469.peg, 885386.3.3849.peg, SEEE1457_RS37515, SEEE1457_RS27375, SEEE1457_RS42090, SEEE1457_RS44725, SEEE1457_RS38090, SEEE1457_RS32215, SEEE1457_RS35660, SEEE1457_RS38085, SEEE1457_RS31085, SEEE1457_RS36975, SEEE1457_RS34165, SEEE1457_RS31730, 885386.3.672.peg, 885386.3.767_17.peg, SEEE1457_RS32110, SEEE1457_RS29910, SEEE1457_RS42540, 885386.3.768_19.peg, SEEE1457_RS42965, 885386.3.4067_16.peg, SEEE1457_RS40525, SEEE1457_RS32020, SEEE1457_RS44680, SEEE1457_RS31075, SEEE1457_RS27985, SEEE1457_RS28730, SEEE1457_RS45430, SEEE1457_RS45440, SEEE1457_RS45435, SEEE1457_RS28735, SEEE1457_RS42230, 885386.3.4467_10.peg, 885386.3.4468_9.peg, 885386.3.4389_20.peg

Subsystem: Nucleotide interconversion